One subsystem of AGORA2 Enterococcus faecium E0688, a genome-scale metabolic model of Enterococcus faecium E0688, version 2.01: 5 reactions and 5 genes.

reaction | equation | compartment | EC | gene rule | PMID
Hydroxymethylglutaryl CoA synthase | CoA + H+ + Hydroxymethylglutaryl-CoA ⇌ Acetoacetyl-CoA + Acetyl-CoA + H2O | cytosol | 2.3.3.10 | OGM_RS09060 | -
Mevalonate Kinase (ATP) Cytosol | ATP + (R)-mevalonate → (R)-5-phosphonatomevalonate(3-) + ADP + H+ | cytosol | - | OGM_RS11670 | -
Phosphomevalonate Kinase, Cytosol | (R)-5-phosphonatomevalonate(3-) + ATP → (R)-5-Diphosphomevalonate + ADP | cytosol | - | OGM_RS11660 | -
Diphosphomevalonate Decarboxylase, Cytosol | (R)-5-Diphosphomevalonate + ATP → ADP + CO2 + Isopentenyl diphosphate + phosphate | cytosol | - | OGM_RS11665 | -
Isopentenyl-Diphosphate D-Isomerase | Isopentenyl diphosphate ⇌ Dimethylallyl diphosphate | cytosol | 5.3.3.2 | OGM_RS11655 | -

Subsystem: Squalene and cholesterol synthesis